Pathway: Metabolic pathways - Isorropodon fossajaponicum endosymbiont (part 5 of 5)
KEGG pathway ifo01100
Organism: Isorropodon fossajaponicum endosymbiont (Prokaryotes > Bacteria > other Gammaproteobacteria > unclassified Gammaproteobacteria)
Projected from a reference pathway through KEGG orthologs, so not all of it need apply to this organism.

Further reactions
* Folinic acid <=> 5,10-Methenyltetrahydrofolate. ATP + Folinic acid + H+ <=> ADP + Orthophosphate + 5,10-Methenyltetrahydrofolate (R02301, EC 6.3.3.2). Catalysed by 5-formyltetrahydrofolate cyclo-ligase: CVFO_0313.
* Tetrahydrofolate <=> 10-Formyltetrahydrofolate. L-Methionyl-tRNA + 10-Formyltetrahydrofolate <=> Tetrahydrofolate + N-Formylmethionyl-tRNA (R03940, EC 2.1.2.9). Catalysed by methionyl-tRNA formyltransferase: fmt (CVFO_0161).
* Tetrahydrofolate <=> 5,10-Methenyltetrahydrofolate. 5'-Phosphoribosylglycinamide + 5,10-Methenyltetrahydrofolate + H2O <=> 5'-Phosphoribosyl-N-formylglycinamide + Tetrahydrofolate (R04326, EC 2.1.2.2). Catalysed by phosphoribosylglycinamide formyltransferase 1: purN.
* Folate <=> Tetrahydrofolate. Tetrahydrofolate + 2 NADP+ <=> Folate + 2 NADPH + 2 H+ (R00940, EC 1.5.1.3). Catalysed by dihydrofolate reductase: folA.
* Dihydrofolate <=> Folate. Dihydrofolate + NADP+ <=> Folate + NADPH + H+ (R02236, EC 1.5.1.3). Catalysed by dihydrofolate reductase: folA.
* Thiosulfate <=> Sulfite. Thiosulfate + Cyanide ion <=> Sulfite + Thiocyanate (R01931, EC 2.8.1.1). Catalysed by thiosulfate sulfurtransferase: pspE (CVFO_0063).
* P1,P4-Bis(5'-adenosyl)tetraphosphate <=> ADP. P1,P4-Bis(5'-adenosyl)tetraphosphate + H2O <=> 2 ADP (R00125, EC 3.6.1.41). Catalysed by bis(5'-nucleosyl)-tetraphosphatase (symmetrical): apaH (CVFO_1118).
* AMP <=> Adenosine. ATP + Adenosine <=> ADP + AMP (R00185, EC 2.7.1.20). Catalysed by adenosine kinase: CVFO_1294.
* Adenosine <=> Adenine. Adenosine + Orthophosphate <=> Adenine + alpha-D-Ribose 1-phosphate (R01561, EC 2.4.2.1). Catalysed by purine-nucleoside/S-methyl-5'-thioadenosine phosphorylase / adenosine deaminase: yfiH.
* 3',5'-Cyclic AMP <=> AMP. 3',5'-Cyclic AMP + H2O <=> AMP (R00191, EC 3.1.4.53). Catalysed by 3',5'-cyclic-AMP phosphodiesterase: icc (CVFO_1087).
* dATP <=> dADP. dATP + Pyruvate <=> dADP + Phosphoenolpyruvate (R01138, EC 2.7.1.40). Catalysed by pyruvate kinase: pyk.
* dADP <=> dAMP. ATP + dAMP <=> ADP + dADP (R01547, EC 2.7.4.3). Catalysed by adenylate kinase: CVFO_0398.
* dAMP <=> Deoxyadenosine. dAMP + H2O <=> Deoxyadenosine + Orthophosphate (R02088, EC 3.1.3.5). Catalysed by 5'-nucleotidase: CVFO_1089; 5'/3'-nucleotidase: surE.
* Sulfite <=> Sulfate. Sulfite + Quinone + H2O <=> Sulfate + Hydroquinone (R11487, EC 1.8.5.6). Catalysed by sulfite dehydrogenase (quinone) subunit SoeB: CVFO_1148.
* Dimethylallyl diphosphate <=> tRNA containing 6-isopentenyladenosine. Dimethylallyl diphosphate + tRNA adenine <=> Diphosphate + tRNA containing 6-isopentenyladenosine (R01122, EC 2.5.1.75). Catalysed by tRNA dimethylallyltransferase: miaA (CVFO_0189).
* D-Fructose 1-phosphate <=> Glycerone phosphate. D-Fructose 1-phosphate <=> Glycerone phosphate + D-Glyceraldehyde (R02568, EC 4.1.2.13). Catalysed by fructose-bisphosphate aldolase, class II: fbaA.
* CMP <=> Cytidine. CMP + H2O <=> Cytidine + Orthophosphate (R00511, EC 3.1.3.5). Catalysed by 5'-nucleotidase: CVFO_1089; 5'/3'-nucleotidase: surE.
* CDP <=> CMP. ATP + CMP <=> ADP + CDP (R00512, EC 2.7.4.25). Catalysed by CMP/dCMP kinase: cmk (CVFO_0589).
* dUDP <=> dUMP. ATP + dUMP <=> ADP + dUDP (R02098, EC 2.7.4.9). Catalysed by dTMP kinase: tmk.
* dUMP <=> dCMP. dCMP + H2O <=> dUMP + Ammonia (R01663, EC 3.5.4.12). Catalysed by dCMP deaminase: CVFO_0635.
* Glutaconyl-1-CoA <=> Crotonoyl-CoA. Glutaconyl-1-CoA <=> Crotonoyl-CoA + CO2 (R03028, EC 1.3.8.6, 7.2.4.5). Catalysed by carboxybiotin decarboxylase: oadB.
* D-Lysine <=> 6-Amino-2-oxohexanoate. D-Lysine + 2-Oxo acid <=> 6-Amino-2-oxohexanoate + D-Amino acid (R02851, EC 2.6.1.21). Catalysed by D-alanine transaminase: dat.
* L-Serine <=> 5,10-Methylenetetrahydromethanopterin. L-Serine + 5,6,7,8-Tetrahydromethanopterin <=> 5,10-Methylenetetrahydromethanopterin + Glycine + H2O (R09099, EC 2.1.2.1). Catalysed by glycine hydroxymethyltransferase: glyA.
* N-Acetyl-D-glucosamine <=> N-Acetyl-alpha-D-glucosamine 1-phosphate. N-Acetyl-D-glucosamine + ATP <=> N-Acetyl-alpha-D-glucosamine 1-phosphate + ADP (R08968, EC 2.7.1.162, 2.7.1.-). Catalysed by N-acetylmuramate 1-kinase: CVFO_1033.
* Chitobiose <=> N-Acetyl-D-glucosamine. Chitobiose + H2O <=> 2 N-Acetyl-D-glucosamine (R00022, EC 3.2.1.52). Catalysed by beta-N-acetylhexosaminidase: magZ (CVFO_1445).
* Uroporphyrinogen I <=> Coproporphyrinogen I. Uroporphyrinogen I <=> Coproporphyrinogen I + 4 CO2 (R04972, EC 4.1.1.37). Catalysed by uroporphyrinogen decarboxylase: hemE.
* Heme <=> Heme O. Heme + H2O + trans,trans-Farnesyl diphosphate <=> Heme O + Diphosphate (R07411, EC 2.5.1.141). Catalysed by heme o synthase: CVFO_0760, CVFO_1055.
* Heme O <=> Heme A. Heme O + H2O + 2 Acceptor <=> Heme A + 2 Reduced acceptor (R07412, EC 1.17.99.9). Catalysed by heme a synthase: CVFO_0462.
* Hydroxyproline <=> L-1-Pyrroline-3-hydroxy-5-carboxylate. Hydroxyproline + NAD+ <=> L-1-Pyrroline-3-hydroxy-5-carboxylate + NADH + H+ (R03291, EC 1.5.1.2). Catalysed by pyrroline-5-carboxylate reductase: proC.
* Hydroxyproline <=> L-1-Pyrroline-3-hydroxy-5-carboxylate. Hydroxyproline + NADP+ <=> L-1-Pyrroline-3-hydroxy-5-carboxylate + NADPH + H+ (R03293, EC 1.5.1.2). Catalysed by pyrroline-5-carboxylate reductase: proC.
* alpha-D-Ribose 1-phosphate <=> D-Ribose 5-phosphate (R01057, EC 5.4.2.2). Catalysed by phosphomannomutase / phosphoglucomutase: pgm.
* UMP <=> Uridine. UMP + H2O <=> Uridine + Orthophosphate (R00963, EC 3.1.3.5). Catalysed by 5'-nucleotidase: CVFO_1089; 5'/3'-nucleotidase: surE.
* Thiamin diphosphate <=> Thiamin monophosphate. Thiamin diphosphate + H2O <=> Thiamin monophosphate + Orthophosphate (R00615, EC 3.6.1.-). Catalysed by ribosome biogenesis GTPase / thiamine phosphate phosphatase: rsgA.
* Thiamin diphosphate <=> Thiamin triphosphate. Thiamin diphosphate + ADP <=> Thiamin triphosphate + AMP (R11319, EC 2.7.4.3). Catalysed by adenylate kinase: CVFO_0398.
* Inositol 1-phosphate <=> myo-Inositol. Inositol 1-phosphate + H2O <=> myo-Inositol + Orthophosphate (R01185, EC 3.1.3.25). Catalysed by myo-inositol-1(or 4)-monophosphatase: suhB.
* 2-Polyprenyl-6-methoxy-1,4-benzoquinone <=> 2-Polyprenyl-3-methyl-6-methoxy-1,4-benzoquinone. 2-Polyprenyl-6-methoxy-1,4-benzoquinone + S-Adenosyl-L-methionine <=> 2-Polyprenyl-3-methyl-6-methoxy-1,4-benzoquinone + S-Adenosyl-L-homocysteine (R08774). Catalysed by demethylmenaquinone methyltransferase / 2-methoxy-6-polyprenyl-1,4-benzoquinol methylase: ubiE.
* meso-2,6-Diaminoheptanedioate <=> UDP-N-acetylmuramoyl-L-alanyl-gamma-D-glutamyl-meso-2,6-diaminopimelate. ATP + UDP-N-acetylmuramoyl-L-alanyl-D-glutamate + meso-2,6-Diaminoheptanedioate <=> ADP + Orthophosphate + UDP-N-acetylmuramoyl-L-alanyl-gamma-D-glutamyl-meso-2,6-diaminopimelate (R02788, EC 6.3.2.13). Catalysed by UDP-N-acetylmuramoyl-L-alanyl-D-glutamate--2,6-diaminopimelate ligase: murE (CVFO_0411).
* UDP-N-acetylmuramoyl-L-alanyl-gamma-D-glutamyl-meso-2,6-diaminopimelate <=> UDP-N-acetylmuramoyl-L-alanyl-D-glutamyl-6-carboxy-L-lysyl-D-alanyl-D-alanine. ATP + UDP-N-acetylmuramoyl-L-alanyl-gamma-D-glutamyl-meso-2,6-diaminopimelate + D-Alanyl-D-alanine <=> ADP + Orthophosphate + UDP-N-acetylmuramoyl-L-alanyl-D-glutamyl-6-carboxy-L-lysyl-D-alanyl-D-alanine (R04617, EC 6.3.2.10). Catalysed by UDP-N-acetylmuramoyl-tripeptide--D-alanyl-D-alanine ligase: murF (CVFO_0415).
* UDP-N-acetylmuramoyl-L-alanyl-D-glutamyl-6-carboxy-L-lysyl-D-alanyl-D-alanine <=> Undecaprenyl-diphospho-N-acetylmuramoyl-L-alanyl-D-glutamyl-meso-2,6-diaminopimeloyl-D-alanyl-D-alanine. UDP-N-acetylmuramoyl-L-alanyl-D-glutamyl-6-carboxy-L-lysyl-D-alanyl-D-alanine + di-trans,poly-cis-Undecaprenyl phosphate <=> UMP + Undecaprenyl-diphospho-N-acetylmuramoyl-L-alanyl-D-glutamyl-meso-2,6-diaminopimeloyl-D-alanyl-D-alanine (R05630, EC 2.7.8.13). Catalysed by phospho-N-acetylmuramoyl-pentapeptide-transferase: mraY (CVFO_0634).
* Undecaprenyl-diphospho-N-acetylmuramoyl-L-alanyl-D-glutamyl-meso-2,6-diaminopimeloyl-D-alanyl-D-alanine <=> Undecaprenyl-diphospho-N-acetylmuramoyl-(N-acetylglucosamine)-L-alanyl-D-glutamyl-meso-2,6-diaminopimeloyl-D-alanyl-D-alanine. Undecaprenyl-diphospho-N-acetylmuramoyl-L-alanyl-D-glutamyl-meso-2,6-diaminopimeloyl-D-alanyl-D-alanine + UDP-N-acetyl-alpha-D-glucosamine <=> Undecaprenyl-diphospho-N-acetylmuramoyl-(N-acetylglucosamine)-L-alanyl-D-glutamyl-meso-2,6-diaminopimeloyl-D-alanyl-D-alanine + UDP (R05032, EC 2.4.1.227). Catalysed by UDP-N-acetylglucosamine--N-acetylmuramyl-(pentapeptide) pyrophosphoryl-undecaprenol N-acetylglucosamine transferase: murG (CVFO_0692).
* O-Succinyl-L-homoserine <=> L-Homocysteine. O-Succinyl-L-homoserine + Hydrogen sulfide <=> L-Homocysteine + Succinate (R01288, EC 2.5.1.-). Catalysed by O-succinylhomoserine sulfhydrylase: metZ (CVFO_0070).
* Nicotinate D-ribonucleotide <=> Nicotinate D-ribonucleoside. Nicotinate D-ribonucleotide + H2O <=> Nicotinate D-ribonucleoside + Orthophosphate (R03346, EC 3.1.3.5). Catalysed by 5'-nucleotidase: CVFO_1089; 5'/3'-nucleotidase: surE.
* NAD+ <=> NADP+. ATP + NAD+ <=> ADP + NADP+ (R00104, EC 2.7.1.23). Catalysed by NAD+ kinase: ppnK (CVFO_1341).
* dGDP <=> dGTP. dGTP + Pyruvate <=> dGDP + Phosphoenolpyruvate (R01858, EC 2.7.1.40). Catalysed by pyruvate kinase: pyk.
* dGDP <=> dGMP. ATP + dGMP <=> ADP + dGDP (R02090, EC 2.7.4.8). Catalysed by guanylate kinase: gmk.
* dCDP <=> dCMP. ATP + dCMP <=> ADP + dCDP (R01665, EC 2.7.4.25). Catalysed by CMP/dCMP kinase: cmk.
* L-Alanine <=> D-Alanine (R00401, EC 5.1.1.1). Catalysed by alanine racemase: alr (CVFO_1086).
* D-Arginine <=> 5-Guanidino-2-oxopentanoate. D-Arginine + 2-Oxo acid <=> 5-Guanidino-2-oxopentanoate + D-Amino acid (R02924, EC 2.6.1.21). Catalysed by D-alanine transaminase: dat.
* Indole <=> L-Tryptophan. L-Serine + Indole <=> L-Tryptophan + H2O (R00674, EC 4.2.1.20). Catalysed by tryptophan synthase alpha chain: trpA; tryptophan synthase beta chain: trpB.
* Pyridoxal phosphate <=> Pyridoxamine phosphate. Pyridoxamine phosphate + H2O + Oxygen <=> Pyridoxal phosphate + Ammonia + Hydrogen peroxide (R00277, EC 1.4.3.5). Catalysed by pyridoxamine 5'-phosphate oxidase: pdxH.
* Thymidine <=> dTMP. dTMP + H2O <=> Thymidine + Orthophosphate (R01569, EC 3.1.3.5). Catalysed by 5'-nucleotidase: CVFO_1089; 5'/3'-nucleotidase: surE.
* 7,8-Diaminononanoate <=> 8-Amino-7-(carboxyamino)nonanoate. 7,8-Diaminononanoate + CO2 <=> 8-Amino-7-(carboxyamino)nonanoate (R12933, EC 6.3.3.3). Catalysed by dethiobiotin synthetase: bioD.
* 3-Hydroxypimeloyl-CoA <=> 3-Oxopimeloyl-CoA. 3-Hydroxypimeloyl-CoA + NAD+ <=> 3-Oxopimeloyl-CoA + NADH + H+ (R05305, EC 1.1.1.35). Catalysed by 3-hydroxyacyl-CoA dehydrogenase: fadN.
* 3-Oxopimeloyl-CoA <=> Glutaryl-CoA. 3-Oxopimeloyl-CoA + CoA <=> Glutaryl-CoA + Acetyl-CoA (R05586, EC 2.3.1.16). Catalysed by acetyl-CoA acyltransferase: fadA.
* Biotin <=> Biotinyl-5'-AMP. ATP + Biotin <=> Diphosphate + Biotinyl-5'-AMP (R01074, EC 6.3.4.15). Catalysed by BirA family transcriptional regulator, biotin operon repressor / biotin---[acetyl-CoA-carboxylase] ligase: birA (CVFO_1160).
* Biotinyl-5'-AMP <=> Holo-[carboxylase]. Biotinyl-5'-AMP + Apo-[carboxylase] <=> AMP + Holo-[carboxylase] (R05145, EC 6.3.4.15). Catalysed by BirA family transcriptional regulator, biotin operon repressor / biotin---[acetyl-CoA-carboxylase] ligase: birA.
* HCO3- <=> CO2. HCO3- + H+ <=> CO2 + H2O (R10092, EC 4.2.1.1). Catalysed by carbonic anhydrase: cynT (CVFO_1166).
* 7,8-Dihydrobiopterin <=> Biopterin. 7,8-Dihydrobiopterin + NADP+ <=> Biopterin + NADPH + H+ (R12644, EC 1.5.1.33). Catalysed by pteridine reductase: CVFO_0262.
* Tetrahydrobiopterin <=> Biopterin. Tetrahydrobiopterin + 2 NADP+ <=> Biopterin + 2 NADPH + 2 H+ (R01812, EC 1.5.1.33). Catalysed by pteridine reductase: CVFO_0262.
* Tetrahydrobiopterin <=> 7,8-Dihydrobiopterin. Tetrahydrobiopterin + NADP+ <=> 7,8-Dihydrobiopterin + NADPH + H+ (R11765, EC 1.5.1.3, 1.5.1.33). Catalysed by dihydrofolate reductase: folA; pteridine reductase: CVFO_0262.
* O-Acetyl-L-serine <=> S-Sulfo-L-cysteine. O-Acetyl-L-serine + Thiosulfate <=> S-Sulfo-L-cysteine + Acetate (R03132, EC 2.5.1.144). Catalysed by S-sulfo-L-cysteine synthase (O-acetyl-L-serine-dependent): cysM (CVFO_0180).
* Molybdoenzyme molybdenum cofactor <=> Guanylyl molybdenum cofactor. Molybdoenzyme molybdenum cofactor + GTP <=> Guanylyl molybdenum cofactor + Diphosphate (R11581, EC 2.7.7.77). Catalysed by molybdenum cofactor guanylyltransferase: mobA (CVFO_1009).
* Propanoate <=> Propanoyl-CoA. ATP + Propanoate + CoA <=> AMP + Diphosphate + Propanoyl-CoA (R00925, EC 6.2.1.1). Catalysed by acetyl-CoA synthetase: acs.
* D-Tagatose 6-phosphate <=> D-Tagatose 1,6-bisphosphate. D-Tagatose 6-phosphate + ATP <=> D-Tagatose 1,6-bisphosphate + ADP (R03236, EC 2.7.1.11). Catalysed by ATP-dependent phosphofructokinase / diphosphate-dependent phosphofructokinase: pfkA.
* myo-Inositol 4-phosphate <=> myo-Inositol. myo-Inositol 4-phosphate + H2O <=> myo-Inositol + Orthophosphate (R01186, EC 3.1.3.25). Catalysed by myo-inositol-1(or 4)-monophosphatase: suhB.
* 3'-Phosphoadenylyl sulfate <=> Adenylyl sulfate. 3'-Phosphoadenylyl sulfate + H2O <=> Adenylyl sulfate + Orthophosphate (R00508, EC 3.1.3.7). Catalysed by 3'(2'), 5'-bisphosphate nucleotidase: cysQ (CVFO_1252).
* sn-Glycerol 3-phosphate <=> Glycerone phosphate. sn-Glycerol 3-phosphate + NAD+ <=> Glycerone phosphate + NADH + H+ (R00842, EC 1.1.1.94). Catalysed by glycerol-3-phosphate dehydrogenase (NAD(P)+): gpsA (CVFO_0093).
* sn-Glycerol 3-phosphate <=> Glycerone phosphate. sn-Glycerol 3-phosphate + NADP+ <=> Glycerone phosphate + NADPH + H+ (R00844, EC 1.1.1.94). Catalysed by glycerol-3-phosphate dehydrogenase (NAD(P)+): gpsA.
* sn-Glycerol 3-phosphate <=> 1-Acyl-sn-glycerol 3-phosphate. Acyl phosphate + sn-Glycerol 3-phosphate <=> 1-Acyl-sn-glycerol 3-phosphate + Orthophosphate (R12241, EC 2.3.1.275). Catalysed by acyl phosphate:glycerol-3-phosphate acyltransferase: plsY (CVFO_0329).
* 1,2-Diacyl-sn-glycerol <=> Phosphatidate. ATP + 1,2-Diacyl-sn-glycerol <=> ADP + Phosphatidate (R02240, EC 2.7.1.107). Catalysed by diacylglycerol kinase (ATP): dgkA (CVFO_1161).
* CDP-diacylglycerol <=> Phosphatidylglycerophosphate. CDP-diacylglycerol + sn-Glycerol 3-phosphate <=> CMP + Phosphatidylglycerophosphate (R01801, EC 2.7.8.5). Catalysed by CDP-diacylglycerol---glycerol-3-phosphate 3-phosphatidyltransferase: e2.7 (CVFO_0416).
* CDP-diacylglycerol + Phosphatidylglycerol <=> Cardiolipin. Phosphatidylglycerol + CDP-diacylglycerol <=> Cardiolipin + CMP (R02030, EC 2.7.8.41). Catalysed by cardiolipin synthase (CMP-forming): pgsA (CVFO_0964).
* D-Glucose 6-phosphate <=> D-Fructose 6-phosphate (R00771, EC 5.3.1.9). Catalysed by glucose-6-phosphate isomerase: pgi.
* D-Ornithine <=> 5-Amino-2-oxopentanoic acid. D-Ornithine + 2-Oxo acid <=> 5-Amino-2-oxopentanoic acid + D-Amino acid (R02459, EC 2.6.1.21). Catalysed by D-alanine transaminase: dat.
* Cys-Gly <=> Glycine + L-Cysteine. Cys-Gly + H2O <=> L-Cysteine + Glycine (R00899, EC 3.4.11.1, 3.4.11.2). Catalysed by leucyl aminopeptidase: pepA (CVFO_1429); aminopeptidase N: pepN (CVFO_0266).
* Glutathione <=> R-S-Glutathione. RX + Glutathione <=> Halide + R-S-Glutathione (R03522, EC 2.5.1.18). Catalysed by glutathione S-transferase: gst (CVFO_1233).
* R-S-Cysteinylglycine <=> S-Substituted L-cysteine. R-S-Cysteinylglycine + H2O <=> S-Substituted L-cysteine + Glycine (R04951, EC 3.4.11.1, 3.4.11.2). Catalysed by leucyl aminopeptidase: pepA; aminopeptidase N: pepN.
* Glutathione disulfide <=> Glutathione. 2 Glutathione + NADP+ <=> Glutathione disulfide + NADPH + H+ (R00115, EC 1.8.1.7). Catalysed by glutathione reductase (NADPH): gor (CVFO_0780).
* Trithionate <=> HSO3-. Trithionate + HO- + NAD+ + 2 H2O <=> 3 HSO3- + NADH + H+ (R00295, EC 1.8.1.22). Catalysed by dissimilatory sulfite reductase alpha subunit: dsrA; dissimilatory sulfite reductase beta subunit: dsrB; dissimilatory sulfite reductase flavoprotein subunit: dsrL.
* L-Asparagine <=> L-Aspartate. L-Asparagine + H2O <=> L-Aspartate + Ammonia (R00485, EC 3.5.1.1). Catalysed by L-asparaginase: ansA (CVFO_1394).
* L-Asparagine <=> L-Aspartate. ATP + L-Aspartate + L-Glutamine + H2O <=> AMP + Diphosphate + L-Asparagine + L-Glutamate (R00578, EC 6.3.5.4). Catalysed by asparagine synthase (glutamine-hydrolysing): asnB (CVFO_0741).
* ITP <=> IMP. ITP + H2O <=> IMP + Diphosphate (R00720, EC 3.6.1.66). Catalysed by XTP/dITP diphosphohydrolase: rdgB.
* ITP <=> IDP. ATP + IDP <=> ADP + ITP (R00722, EC 2.7.4.6). Catalysed by nucleoside-diphosphate kinase: ndk.
* ADP-ribose <=> D-Ribose 5-phosphate. ADP-ribose + H2O <=> AMP + D-Ribose 5-phosphate (R01054, EC 3.6.1.-). Catalysed by ADP compounds hydrolase: nudE (CVFO_1542).
* Acyl-[acyl-carrier protein] <=> trans-2,3-Dehydroacyl-[acyl-carrier protein]. Acyl-[acyl-carrier protein] + NADP+ <=> trans-2,3-Dehydroacyl-[acyl-carrier protein] + NADPH + H+ (R01404, EC 1.3.1.10). Catalysed by enoyl-[acyl-carrier protein] reductase I: fabI.
* Deoxycytidine <=> dCMP. dCMP + H2O <=> Deoxycytidine + Orthophosphate (R01664, EC 3.1.3.5). Catalysed by 5'-nucleotidase: CVFO_1089; 5'/3'-nucleotidase: surE.
* Pyridoxal <=> Pyridoxamine. Pyridoxamine + H2O + Oxygen <=> Pyridoxal + Ammonia + Hydrogen peroxide (R01710, EC 1.4.3.5). Catalysed by pyridoxamine 5'-phosphate oxidase: pdxH.
* Pyridoxal <=> Pyridoxine. Pyridoxine + Oxygen <=> Pyridoxal + Hydrogen peroxide (R01711, EC 1.4.3.5). Catalysed by pyridoxamine 5'-phosphate oxidase: pdxH.
* O-Acetyl-L-homoserine <=> L-Homoserine. Acetyl-CoA + L-Homoserine <=> CoA + O-Acetyl-L-homoserine (R01776, EC 2.3.1.31). Catalysed by homoserine O-succinyltransferase/O-acetyltransferase: metA.
* Nicotinamide-beta-riboside <=> Nicotinamide D-ribonucleotide. Nicotinamide D-ribonucleotide + H2O <=> Nicotinamide-beta-riboside + Orthophosphate (R02323, EC 3.1.3.5). Catalysed by 5'-nucleotidase: CVFO_1089; 5'/3'-nucleotidase: surE.
* Nicotinamide D-ribonucleotide <=> NAD+. ATP + Nicotinamide D-ribonucleotide <=> Diphosphate + NAD+ (R00137, EC 2.7.7.18). Catalysed by nicotinate-nucleotide adenylyltransferase: nadD.
* Nicotinamide D-ribonucleotide <=> Nicotinate D-ribonucleotide. Nicotinamide D-ribonucleotide + H2O <=> Nicotinate D-ribonucleotide + Ammonia (R02322, EC 3.5.1.42). Catalysed by nicotinamide-nucleotide amidase: CVFO_0267.
* Deoxyuridine <=> dUMP. dUMP + H2O <=> Deoxyuridine + Orthophosphate (R02102, EC 3.1.3.5). Catalysed by 5'-nucleotidase: CVFO_1089; 5'/3'-nucleotidase: surE.
* beta-D-Fructose 6-phosphate <=> alpha-D-Glucose 6-phosphate. alpha-D-Glucose 6-phosphate <=> beta-D-Fructose 6-phosphate (R02740, EC 5.3.1.9). Catalysed by glucose-6-phosphate isomerase: pgi.
* 3-Oxoacyl-[acyl-carrier protein] <=> (3R)-3-Hydroxyacyl-[acyl-carrier protein]. (3R)-3-Hydroxyacyl-[acyl-carrier protein] + NADP+ <=> 3-Oxoacyl-[acyl-carrier protein] + NADPH + H+ (R02767, EC 1.1.1.100). Catalysed by 3-oxoacyl-[acyl-carrier protein] reductase: fabG.
* (3R)-3-Hydroxyacyl-[acyl-carrier protein] <=> trans-2,3-Dehydroacyl-[acyl-carrier protein]. (3R)-3-Hydroxyacyl-[acyl-carrier protein] <=> trans-2,3-Dehydroacyl-[acyl-carrier protein] + H2O (R10208, EC 4.2.1.59). Catalysed by 3-hydroxyacyl-[acyl-carrier protein] dehydratase / trans-2-decenoyl-[acyl-carrier protein] isomerase: fabA; 3-hydroxyacyl-[acyl-carrier-protein] dehydratase: fabZ.
* UDP-N-acetylmuramoyl-L-alanine <=> UDP-N-acetylmuramoyl-L-alanyl-D-glutamate. ATP + UDP-N-acetylmuramoyl-L-alanine + D-Glutamate <=> ADP + Orthophosphate + UDP-N-acetylmuramoyl-L-alanyl-D-glutamate (R02783, EC 6.3.2.9). Catalysed by UDP-N-acetylmuramoylalanine--D-glutamate ligase: murD (CVFO_0185).
* UDP-N-acetylmuramoyl-L-alanyl-gamma-D-glutamyl-L-lysine <=> UDPMurNAc(oyl-L-Ala-D-gamma-Glu-L-Lys-D-Ala-D-Ala). ATP + UDP-N-acetylmuramoyl-L-alanyl-gamma-D-glutamyl-L-lysine + D-Alanyl-D-alanine <=> ADP + Orthophosphate + UDPMurNAc(oyl-L-Ala-D-gamma-Glu-L-Lys-D-Ala-D-Ala) (R04573, EC 6.3.2.10). Catalysed by UDP-N-acetylmuramoyl-tripeptide--D-alanyl-D-alanine ligase: murF.
* UDPMurNAc(oyl-L-Ala-D-gamma-Glu-L-Lys-D-Ala-D-Ala) <=> MurAc(oyl-L-Ala-D-gamma-Glu-L-Lys-D-Ala-D-Ala)-diphospho-undecaprenol. UDPMurNAc(oyl-L-Ala-D-gamma-Glu-L-Lys-D-Ala-D-Ala) + di-trans,poly-cis-Undecaprenyl phosphate <=> UMP + MurAc(oyl-L-Ala-D-gamma-Glu-L-Lys-D-Ala-D-Ala)-diphospho-undecaprenol (R05629, EC 2.7.8.13). Catalysed by phospho-N-acetylmuramoyl-pentapeptide-transferase: mraY.
* MurAc(oyl-L-Ala-D-gamma-Glu-L-Lys-D-Ala-D-Ala)-diphospho-undecaprenol <=> Undecaprenyl-diphospho-N-acetylmuramoyl-(N-acetylglucosamine)-L-alanyl-gamma-D-glutamyl-L-lysyl-D-alanyl-D-alanine. MurAc(oyl-L-Ala-D-gamma-Glu-L-Lys-D-Ala-D-Ala)-diphospho-undecaprenol + UDP-N-acetyl-alpha-D-glucosamine <=> Undecaprenyl-diphospho-N-acetylmuramoyl-(N-acetylglucosamine)-L-alanyl-gamma-D-glutamyl-L-lysyl-D-alanyl-D-alanine + UDP (R05662, EC 2.4.1.227). Catalysed by UDP-N-acetylglucosamine--N-acetylmuramyl-(pentapeptide) pyrophosphoryl-undecaprenol N-acetylglucosamine transferase: murG.
* XTP <=> Xanthosine 5'-phosphate. XTP + H2O <=> Xanthosine 5'-phosphate + Diphosphate (R02720, EC 3.6.1.66). Catalysed by XTP/dITP diphosphohydrolase: rdgB.
* Pantetheine <=> Pantetheine 4'-phosphate. ATP + Pantetheine <=> ADP + Pantetheine 4'-phosphate (R02971, EC 2.7.1.33). Catalysed by type III pantothenate kinase: coaX.
* UDP-N-acetylmuramoyl-L-alanine <=> UDP-N-acetylmuramate. ATP + UDP-N-acetylmuramate + L-Alanine <=> ADP + Orthophosphate + UDP-N-acetylmuramoyl-L-alanine (R03193, EC 6.3.2.8). Catalysed by UDP-N-acetylmuramate--alanine ligase: murC (CVFO_0197).
* 3'-AMP <=> Adenosine. 3'-AMP + H2O <=> Adenosine + Orthophosphate (R01562, EC 3.1.3.6). Catalysed by 5'/3'-nucleotidase: surE.
* 3'-UMP <=> Uridine. 3'-UMP + H2O <=> Uridine + Orthophosphate (R01877, EC 3.1.3.6). Catalysed by 5'/3'-nucleotidase: surE.
* Carbamate <=> Carbamoyl phosphate. ATP + Carbamate <=> ADP + Carbamoyl phosphate (R01395, EC 6.3.5.5). Catalysed by carbamoyl-phosphate synthase large subunit: carB; carbamoyl-phosphate synthase small subunit: carA.
* Hydrogen selenide <=> Selenophosphoric acid. ATP + Hydrogen selenide + H2O <=> AMP + Selenophosphoric acid + Orthophosphate (R03595, EC 2.7.9.3). Catalysed by selenide, water dikinase: selD (CVFO_0857).
* Glutaminyl-tRNA <=> L-Glutamine. ATP + L-Glutamine + tRNA(Gln) <=> AMP + Diphosphate + Glutaminyl-tRNA (R03652, EC 6.1.1.18). Catalysed by glutaminyl-tRNA synthetase: glnS (CVFO_0986).
* Glutaminyl-tRNA <=> L-Glutamyl-tRNA(Gln). Glutaminyl-tRNA + L-Glutamate + Orthophosphate + ADP <=> L-Glutamyl-tRNA(Gln) + L-Glutamine + ATP + H2O (R03905, EC 6.3.5.7). Catalysed by aspartyl-tRNA(Asn)/glutamyl-tRNA(Gln) amidotransferase subunit A: gatA (CVFO_1211); aspartyl-tRNA(Asn)/glutamyl-tRNA(Gln) amidotransferase subunit B: gatB (CVFO_1210); aspartyl-tRNA(Asn)/glutamyl-tRNA(Gln) amidotransferase subunit C: gatC (CVFO_1212).
* 3'-CMP <=> Cytidine. 3'-CMP + H2O <=> Cytidine + Orthophosphate (R02370, EC 3.1.3.6). Catalysed by 5'/3'-nucleotidase: surE.
* Selenohomocysteine <=> L-Selenomethionine. Selenohomocysteine + 5-Methyltetrahydropteroyltri-L-glutamate <=> L-Selenomethionine + Tetrahydropteroyltri-L-glutamate (R09365, EC 2.1.1.14). Catalysed by 5-methyltetrahydropteroyltriglutamate--homocysteine methyltransferase: metE.
* L-Selenomethionine <=> Selenomethionyl-tRNA(Met). ATP + L-Selenomethionine + tRNA(Met) <=> AMP + Diphosphate + Selenomethionyl-tRNA(Met) (R04773, EC 6.1.1.10). Catalysed by methionyl-tRNA synthetase: metG (CVFO_1138).
* Guanosine 3'-phosphate <=> Guanosine. Guanosine 3'-phosphate + H2O <=> Guanosine + Orthophosphate (R02148, EC 3.1.3.6). Catalysed by 5'/3'-nucleotidase: surE.
* (S)-2-Aminobutanoate <=> 2-Oxobutanoate. (S)-2-Aminobutanoate + 2-Oxoglutarate <=> 2-Oxobutanoate + L-Glutamate (R10991, EC 2.6.1.42). Catalysed by branched-chain amino acid aminotransferase: ilvE.
* (S)-2-Aminobutanoate <=> gamma-L-Glutamyl-L-2-aminobutyrate. ATP + L-Glutamate + (S)-2-Aminobutanoate <=> ADP + Orthophosphate + gamma-L-Glutamyl-L-2-aminobutyrate (R10993, EC 6.3.2.2). Catalysed by glutamate---cysteine ligase: gshA.
* gamma-L-Glutamyl-L-2-aminobutyrate <=> Ophthalmate. ATP + gamma-L-Glutamyl-L-2-aminobutyrate + Glycine <=> ADP + Orthophosphate + Ophthalmate (R10994, EC 6.3.2.3). Catalysed by glutathione synthase: gshB.
* Acyl-[acyl-carrier protein] <=> Acyl phosphate. Acyl-[acyl-carrier protein] + Orthophosphate <=> Acyl phosphate + Acyl-carrier protein (R12240, EC 2.3.1.274). Catalysed by phosphate acyltransferase: plsX (CVFO_0803).
* Acyl-[acyl-carrier protein] + Malonyl-[acyl-carrier protein] <=> 3-Oxoacyl-[acyl-carrier protein] + CO2 + Acyl-carrier protein (R02768, EC 2.3.1.179, 2.3.1.41). Catalysed by 3-oxoacyl-[acyl-carrier-protein] synthase I: CVFO_0068; 3-oxoacyl-[acyl-carrier-protein] synthase II: fabF.

Other genes on the map
* ccoN (CVFO_0470): cytochrome c oxidase cbb3-type subunit I [K00404; EC 7.1.1.9]
* ccoO (CVFO_0471): cytochrome c oxidase cbb3-type subunit II [K00405]
* ccoP (CVFO_0473): cytochrome c oxidase cbb3-type subunit III [K00406]
* petA (CVFO_1185): ubiquinol-cytochrome c reductase iron-sulfur subunit [K00411; EC 7.1.1.8]
* petB (CVFO_1186): ubiquinol-cytochrome c reductase cytochrome b subunit [K00412]
* petC (CVFO_1187): ubiquinol-cytochrome c reductase cytochrome c1 subunit [K00413]
* atpB (CVFO_1337): F-type H+-transporting ATPase subunit a [K02108]
* atpF (CVFO_1335): F-type H+-transporting ATPase subunit b [K02109]
* atpE (CVFO_1336): F-type H+-transporting ATPase subunit c [K02110]
* atpA (CVFO_1333): F-type H+-transporting ATPase subunit alpha [K02111; EC 7.1.2.2, 7.2.2.1]
* atpD (CVFO_1331): F-type H+-transporting ATPase subunit beta [K02112; EC 7.1.2.2, 7.2.2.1]
* atpH (CVFO_1334): F-type H+-transporting ATPase subunit delta [K02113]
* atpC (CVFO_1330): F-type H+-transporting ATPase subunit epsilon [K02114]
* atpG (CVFO_1332): F-type H+-transporting ATPase subunit gamma [K02115]
* CVFO_0466: cytochrome c oxidase assembly protein subunit 11 [K02258]
* coxA (CVFO_0465): cytochrome c oxidase subunit I [K02274; EC 7.1.1.9]
* coxB (CVFO_0464): cytochrome c oxidase subunit II [K02275; EC 7.1.1.9]
* coxC (CVFO_0467): cytochrome c oxidase subunit III [K02276; EC 7.1.1.9]
* CVFO_0987: conserved hypothetical protein [K02847; EC 2.4.99.26]
* ftsI (CVFO_0793): cell division protein FtsI [K03587; EC 3.4.16.4]
* mrdA (CVFO_0143): penicillin-binding protein 2 [K05515; EC 3.4.16.4]
* dacC (CVFO_1031): D-alanyl-D-alanine carboxypeptidase (penicillin-binding protein 5/6) [K07258; EC 3.4.16.4]

Modules complete in this genome
* Valine/isoleucine biosynthesis, pyruvate => valine / 2-oxobutanoate => isoleucine (M00019)
* Serine biosynthesis, glycerate-3P => serine (M00020)
* Shikimate pathway, phosphoenolpyruvate + erythrose-4P => chorismate (M00022)
* Tryptophan biosynthesis, chorismate => tryptophan (M00023)
* Histidine biosynthesis, PRPP => histidine (M00026)
* Ornithine biosynthesis, glutamate => ornithine (M00028)
* De novo purine biosynthesis, PRPP + glutamine => IMP (M00048)
* Adenine ribonucleotide biosynthesis, IMP => ADP,ATP (M00049)
* Guanine ribonucleotide biosynthesis, IMP => GDP,GTP (M00050)
* Pyrimidine ribonucleotide biosynthesis, UMP => UDP/UTP,CDP/CTP (M00052)
* Deoxyribonucleotide biosynthesis, ADP/GDP/CDP/UDP => dATP/dGTP/dCTP/dUTP (M00053)
* beta-Oxidation, acyl-CoA synthesis (M00086)
* NADH:quinone oxidoreductase, prokaryotes (M00144)
* Citrate cycle, first carbon oxidation, oxaloacetate => 2-oxoglutarate (M00010)
* PRPP biosynthesis, ribose-5P => PRPP (M00005)
* NAD biosynthesis, aspartate => quinolinate => NAD (M00115)
* Glutathione biosynthesis, glutamate => glutathione (M00118)
* Proline biosynthesis, glutamate => proline (M00015)
* Lysine biosynthesis, succinyl-DAP pathway, aspartate => lysine (M00016)
* Coenzyme A biosynthesis, pantothenate => CoA (M00120)
* Heme biosynthesis, plants and bacteria, glutamate => heme (M00121)
* Biotin biosynthesis, pimeloyl-ACP/CoA => biotin (M00123)
* Cytochrome bc1 complex respiratory unit (M00151)
* Cytochrome c oxidase, prokaryotes (M00155)
* Sulfur oxidation, SOX system, thiosulfate => sulfate (M00595)
* Isoleucine biosynthesis, threonine => 2-oxobutanoate => isoleucine (M00570)
* Pimeloyl-ACP biosynthesis, BioC-BioH pathway, malonyl-ACP => pimeloyl-ACP (M00572)
* F-type ATPase, prokaryotes and chloroplasts (M00157)
* Leucine biosynthesis, 2-oxoisovalerate => 2-oxoisocaproate (M00432)
* Fatty acid biosynthesis, initiation (M00082)
* Fatty acid biosynthesis, elongation (M00083)
* Dissimilatory sulfate reduction, sulfate => H2S (M00596)
* Pyruvate oxidation, pyruvate => acetyl-CoA (M00307)
* Phosphatidylethanolamine (PE) biosynthesis, PA => PS => PE (M00093)
* Arginine biosynthesis, ornithine => arginine (M00844)
* Siroheme biosynthesis, glutamyl-tRNA => siroheme (M00846)
* Lipoic acid biosynthesis, plants and bacteria, octanoyl-ACP => dihydrolipoyl-E2/H (M00881)
* Molybdenum cofactor biosynthesis, GTP => molybdenum cofactor (M00880)
* UDP-GlcNAc biosynthesis, prokaryotes, Fru-6P => UDP-GlcNAc (M00909)
* UDP-MurNAc biosynthesis, Fru-6P => UDP-MurNAc (M00995)
* GDP-L-Fuc biosynthesis, GDP-Man => GDP-L-Fuc (M01016)
* PreQ1 biosynthesis, GTP => 7-Aminomethyl-7-deazaguanine (M00988)
* UDP-QuiNAc biosynthesis, UDP-GlcNAc => UDP-QuiNAc (M01009)
* UDP-MurNAc biosynthesis, anhMurNAc => UDP-MurNAc (M00996)
* GDP-Man biosynthesis, Fru-6P => GDP-Man (M01000)
